Lipopolysaccharide biosynthesis in Brachyspira hyodysenteriae ATCC 27164
Subsystem of KBase model GCF_001676785.2, a genome-scale metabolic model of Brachyspira hyodysenteriae ATCC 27164. It holds 18 reactions and 12 genes.
The model file names no subsystems; reactions are grouped by the subsystem or pathway that their identifiers have in BiGG, VMH, KEGG or MetaCyc, so a group may be only a fragment of its pathway.

1. phosphoenolpyruvate:D-arabinose-5-phosphate C-(1-carboxyvinyl)transferase (phosphate-hydrolysing, 2-carboxy-2-oxoethyl-forming), EC 2.5.1.55, 4.1.2.16
   H2O + Phosphoenolpyruvate + D-Arabinose5-phosphate -> Phosphate + 3-Deoxy-D-manno-octulosonate8-phosphate  (cytosol)
   Genes: kdsA

2. 3-Deoxy-D-manno-octulosonate-8-phosphate 8-phosphohydrolase, EC 3.1.3.45
   H2O + 3-Deoxy-D-manno-octulosonate8-phosphate -> Phosphate + KDO  (cytosol)
   Genes: BHYOB78_RS08800

3. CTP:3-deoxy-D-manno-octulosonate cytidylyltransferase, EC 2.7.7.38
   CTP + KDO -> PPi + H+ + CMP-KDO  (cytosol)
   Genes: kdsB

4. CMP-3-deoxy-D-manno-oct-2-ulosonate:(KDO)-lipid IVA 3-deoxy-D-manno-oct-2-ulosonate transferase, EC 2.4.99.13
   CMP-KDO + KDO-lipid IV(A) <-> CMP + H+ + kdo2-lipid iva  (cytosol)
   Genes: BHYOB78_RS04995

5. Endotoxin Synthesis (lauroyl transferase), EC 2.3.1.-, 2.3.1.241
   kdo2-lipid iva + Dodecanoyl-ACP -> Lauroyl-KDO2-lipid IV(A) + ACP  (cytosol)
   Genes: BHYOB78_RS11695

6. Endotoxin Synthesis (myristoyl transferase), EC 2.3.1.-
   Lauroyl-KDO2-lipid IV(A) + Myristoyl-ACP -> kdo2-lipid a + ACP  (cytosol)

7. CMP-3-deoxy-D-manno-oct-2-ulosonate:lipid IVA 3-deoxy-D-manno-oct-2-ulosonate transferase, EC 2.4.99.12
   CMP-KDO + Lipid IV(A) <-> CMP + H+ + KDO-lipid IV(A)  (cytosol)
   Genes: BHYOB78_RS04995

8. (R)-3-Hydroxytetradecanoly-[acyl-carrier-protein]:UDP-N-acetyl-glucosamine 3-O-(3-hydroxytetradecanoyl)transferase, EC 2.3.1.129
   UDP-N-acetylglucosamine + H+ + HMA -> UDP-3-O-(beta-hydroxymyristoyl)-N-acetylglucosamine + ACP  (cytosol)
   Genes: lpxA

9. UDP-3-O-[(3R)-3-hydroxymyristoyl]-N-acetylglucosamine amidohydrolase, EC 3.5.1.108
   H2O + UDP-3-O-(beta-hydroxymyristoyl)-N-acetylglucosamine <-> Acetate + UDP-3-O-(beta-hydroxymyristoyl)-D-glucosamine  (cytosol)
   Genes: lpxC

10. (3R)-3-hydroxymyristoyl-[acyl-carrier protein]:UDP-3-O-[(3R)-3-hydroxymyristoyl]-alpha-D-glucosamine N-acetyltransferase, EC 2.3.1.191
   UDP-3-O-(beta-hydroxymyristoyl)-D-glucosamine + HMA -> UDP-2,3-bis(3-hydroxytetradecanoyl)glucosamine + ACP  (cytosol)
   Genes: BHYOB78_RS07425 and lpxD

11. UDP-2,3-bis(3-hydroxytetradecanoyl)glucosamine:2,3-bis-(3-hydroxytetradecanoyl)-alpha-D-glucosaminyl-1-phosphate 2,3-bis(3-hydroxytetradecanoyl)-glucosaminyltransferase, EC 2.4.1.182
   UDP-2,3-bis(3-hydroxytetradecanoyl)glucosamine + Lipid X <-> UDP + Lipid A disaccharide  (cytosol)
   Genes: lpxB

12. ATP:2,3,2',3'-tetrakis(3-hydroxytetradecanoyl)-D-glucosaminyl-beta-D-1,6-glucosaminyl-alpha-phosphate 4-O'-phosphotransferase, EC 2.7.1.130
   ATP + Lipid A disaccharide -> ADP + H+ + Lipid IV(A)  (cytosol)

13. UDP-2,3-bis[(3R)-3-hydroxymyristoyl]-alpha-D-glucosamine 2,3-bis[(3R)-3-hydroxymyristoyl]-beta-D-glucosaminyl 1-phosphate phosphohydrolase, EC 3.6.1.54
   H2O + UDP-2,3-bis(3-hydroxytetradecanoyl)glucosamine -> 2 H+ + UMP + Lipid X  (cytosol)

14. D-glycero-beta-D-manno-heptose-7-phosphate aldose-ketose-isomerase, EC 5.3.1.28
   Sedoheptulose7-phosphate -> D-Glycero-D-manno-heptose7-phosphate  (cytosol)

15. ATP:D-glycero-beta-D-manno-heptose 7-phosphate 1-phosphotransferase, EC 2.7.1.167
   ATP + D-Glycero-D-manno-heptose7-phosphate -> ADP + H+ + D-Glycero-D-manno-heptose1-7-bisphosphate  (cytosol)

16. D-glycero-beta-D-manno-heptose 1,7-bisphosphate 7-phosphohydrolase, EC 3.1.3.82
   H2O + D-Glycero-D-manno-heptose1-7-bisphosphate -> Phosphate + D-Glycero-D-manno-heptose1-phosphate  (cytosol)
   Genes: BHYOB78_RS03625

17. ATP:D-glycero-beta-D-manno-heptose 1-phosphate adenylyltransferase, EC 2.7.7.70
   ATP + D-Glycero-D-manno-heptose1-phosphate -> PPi + ADP-D-glycero-D-manno-heptose  (cytosol)

18. ADP-D-glycero-D-manno-heptose 6-epimerase, EC 5.1.3.20
   ADP-D-glycero-D-manno-heptose <-> ADP-L-glycero-D-manno-heptose  (cytosol)
   Genes: rfaD